# Vancomycin resistance - Acinetobacter sp. LoGeW2-3
KEGG pathway acig01502
Organism: Acinetobacter sp. LoGeW2-3 (Prokaryotes > Bacteria > other Gammaproteobacteria > Acinetobacter)
The steps and any description are KEGG's general ones. This genome's genes are matched to them by orthology.
Only part of this genome's gene assignments is listed here.
Class: Human Diseases > Drug resistance: antimicrobial

Genes
- alr (BS636_01910): alanine racemase [K01775; EC 5.1.1.1]
- alr (BS636_11750): alanine racemase [K01775; EC 5.1.1.1]
- murG (BS636_04670): UDP-N-acetylglucosamine--N-acetylmuramyl-(pentapeptide) pyrophosphoryl-undecaprenol N-acetylglucosamine transferase [K02563; EC 2.4.1.227]
